# De Novo Triacylglycerol Biosynthesis TG(16:0/20:0/20:4(5Z,8Z,11Z,14Z)) (SMP0089337, PW090357)

Organism: Rattus norvegicus
Category: Metabolic
Propagated by homology from PW016793

## Description
A triglyceride (TG, triacylglycerol, TAG, or triacylglyceride) is an ester derived from glycerol and three fatty acids. Triglycerides are the main constituents of body fat in humans and other animals, as well as vegetable fat. They are also present in the blood to enable the bidirectional transference of adipose fat and blood glucose from the liver, and are a major component of human skin oils (Wikipedia). De novo biosynthesis of triglycerides is also known as the phosphatidic acid pathway, and it is mainly associated with the liver and adipose tissue. All membrane-localized enzymes are coloured dark green in the image. First, dihydroxyacetone phosphate (or glycerone phosphate) from glycolysis is used by the cytosolic enzyme glycerol-3-phosphate dehydrogenase [NAD(+)] to synthesize sn-glycerol 3-phosphate. Second, the mitochondrial outer membrane enzyme glycerol-3-phosphate acyltransferase esterifies an acyl-group to the sn-1 position of sn-glycerol 3-phosphate to form 1-acyl-sn-glycerol 3-phosphate (lysophosphatidic acid or LPA). The next three steps are localized to the endoplasmic reticulum membrane. The enzyme 1-acyl-sn-glycerol-3-phosphate acyltransferase converts LPA into phosphatidic acid (1,2-diacyl-sn-glycerol 3-phosphate) by esterifying an acyl-group to the sn-2 position of the glycerol backbone. Next, magnesium-dependent phosphatidate phosphatase catalyzes the conversion of phosphatidic acid into diacylglycerol. Last, the enzyme diacylglycerol O-acyltransferase synthesizes triacylglycerol from diacylglycerol and a fatty acyl-CoA.

## Proteins
Glycerol-3-phosphate dehydrogenase [NAD(+)] (Gpd1l, D3ZAP9); Glycerol-3-phosphate acyltransferase 2, mitochondrial (Gpat2, D3ZI76); 1-acylglycerol-3-phosphate O-acyltransferase 1; Lipin 2; Diacylglycerol O-acyltransferase 1 (Dgat1, Q9ERM3)

## Metabolites
Arachidonyl-CoA; Coenzyme A; DG(16:0/20:0/0:0); Dihydroxyacetone phosphate; Eicosanoyl-CoA; Glycerol 3-phosphate; Hydrogen Ion; LPA(16:0/0:0); NAD; NADH; PA(16:0/20:0); Palmityl-CoA; Phosphate; TG(16:0/20:0/20:4(5Z,8Z,11Z,14Z))[iso6]; Water

## Steps
1. NADH + Dihydroxyacetone phosphate + Hydrogen Ion => NAD + Glycerol 3-phosphate; enzyme: Glycerol-3-phosphate dehydrogenase [NAD(+)], cytoplasmic (Gpd1l)
2. Palmityl-CoA + Glycerol 3-phosphate => Coenzyme A + LPA(16:0/0:0); enzyme: Glycerol-3-phosphate acyltransferase 2, mitochondrial (Gpat2)
3. Transport: LPA(16:0/0:0) [Mitochondrial Outer Membrane] => LPA(16:0/0:0) [Endoplasmic Reticulum Membrane]
4. Eicosanoyl-CoA + LPA(16:0/0:0) => Coenzyme A + PA(16:0/20:0); enzyme: 1-acylglycerol-3-phosphate O-acyltransferase 1
5. Water + PA(16:0/20:0) => DG(16:0/20:0/0:0) + Phosphate; enzyme: Lipin 2
6. DG(16:0/20:0/0:0) + Arachidonyl-CoA => Coenzyme A + TG(16:0/20:0/20:4(5Z,8Z,11Z,14Z))[iso6]; enzyme: Diacylglycerol O-acyltransferase (Dgat1)

## Linked pathways
Glycolysis via Dihydroxyacetone phosphate